One subsystem of AGORA2 Escherichia coli KTE198, a genome-scale metabolic model of Escherichia coli KTE198, version 2.01: 6 reactions and 15 genes.

1. GTP:alpha-D-glucose-1-phosphate guanylyltransferase
   D-Glucose 1-phosphate + GTP + H+ => GDP-glucose + Diphosphate  (cytosol)
   Genes: A157_RS19005 or A157_RS06530 or WP_000030749.1 or WP_000011603.1

2. CDP-3,6-dideoxy-D-glucose 2-epimerase
   CDP-3,6-dideoxy-D-glucose <=> CDP-3,6-dideoxy-D-mannose  (cytosol)
   Genes: A157_RS24145 or WP_000734420.1 or A157_RS14800 or WP_001340422.1

3. ADP:glucose-1-phosphate adenylyltransferase
   ADP + D-Glucose 1-phosphate + H+ <=> ADP alpha-D-glucoside(2-) + phosphate  (cytosol)
   Genes: WP_001090361.1

4. Glucose-1-Phosphate Thymidylyltransferase, EC 2.7.7.24
   dTTP + D-Glucose 1-phosphate + H+ => dTDP-glucose(2-) + Diphosphate  (cytosol)
   Genes: A157_RS14785 or A157_RS0125545

5. DTDPglucose 4, 6-Dehydratase, EC 4.2.1.46
   dTDP-glucose(2-) => dTDP-4-dehydro-6-deoxy-alpha-D-glucose(2-) + H2O  (cytosol)
   Genes: A157_RS14790 or WP_001226601.1

6. ATP:D-ribose-5-phosphate 1-phosphotransferase
   ATP + alpha-D-Ribose 5-phosphate <=> ADP + H+ + D-Ribose 1,5-bisphosphate  (cytosol)
   Genes: A157_RS04785 or WP_000068077.1

Genes: A157_RS19005, A157_RS06530, WP_000030749.1, WP_000011603.1, A157_RS24145, WP_000734420.1, A157_RS14800, WP_001340422.1, WP_001090361.1, A157_RS14785, A157_RS0125545, A157_RS04785, WP_000068077.1, A157_RS14790, WP_001226601.1

Subsystem: Nucleotide sugar metabolism